iJN1463_naringenin_corrected (SBGlab/introduccion_a_FLYCOP): Membrane Lipid Metabolism
Organism: Pseudomonas putida KT2440
45 reactions and 25 genes.
The model file names no subsystems; reactions are grouped by the subsystem or pathway that their identifiers have in BiGG, VMH, KEGG or MetaCyc, so a group may be only a fragment of its pathway.

1. Acyl-CoA dehydrogenase (octadecanoyl-CoA) (ACOAD8f)
   FAD + Stearoyl-CoA (n-C18:0CoA) <=> FADH2 + Trans-Octadec-2-enoyl-CoA  (cytosol)
   Genes: PP_1893 or PP_0368

2. 3-hydroxyacyl-CoA dehydratase (3-hydroxyoctadecanoyl-CoA) (ECOAH8), EC 4.2.1.134, 4.2.1.17
   (S)-3-Hydroxyoctadecanoyl-CoA <=> H2O + Trans-Octadec-2-enoyl-CoA  (cytosol)
   Genes: PP_2136 or PP_2217

3. 3-hydroxyacyl-CoA dehydratase (3-hydroxyoctanoyl-CoA) (ECOAH3), EC 4.2.1.17, 4.2.1.74
   (S)-3-Hydroxyoctanoyl-CoA <=> H2O + Trans-Oct-2-enoyl-CoA  (cytosol)
   Genes: PP_2136 or PP_2217 or PP_2047

4. Acyl-CoA dehydrogenase (octanoyl-CoA) (ACOAD3f), EC 1.3.3.6, 1.3.8.7, 1.3.8.8
   FAD + Octanoyl-CoA (n-C8:0CoA) <=> FADH2 + Trans-Oct-2-enoyl-CoA  (cytosol)
   Genes: PP_1893 or PP_2048 or PP_2039

5. 3-hydroxyacyl-CoA dehydratase (3-hydroxydecanoyl-CoA) (ECOAH4), EC 4.2.1.17, 4.2.1.74
   (S)-3-Hydroxydecanoyl-CoA <=> Trans-Dec-2-enoyl-CoA + H2O  (cytosol)
   Genes: PP_2136 or PP_2217 or PP_2047

6. Acyl-CoA dehydrogenase (decanoyl-CoA) (ACOAD4f), EC 1.3.99.3
   Decanoyl-CoA (n-C10:0CoA) + FAD <=> Trans-Dec-2-enoyl-CoA + FADH2  (cytosol)
   Genes: PP_1893 or PP_2048 or PP_2039 or PP_2437

7. 3-hydroxyacyl-CoA dehydratase (3-hydroxydodecanoyl-CoA) (ECOAH5), EC 4.2.1.17, 4.2.1.74
   (S)-3-Hydroxydodecanoyl-CoA <=> Trans-Dodec-2-enoyl-CoA + H2O  (cytosol)
   Genes: PP_2217 or PP_2136 or PP_2047

8. Acyl-CoA dehydrogenase (dodecanoyl-CoA) (ACOAD5f), EC 1.3.3.6, 1.3.8.7, 1.3.8.8
   Dodecanoyl-CoA (n-C12:0CoA) + FAD <=> Trans-Dodec-2-enoyl-CoA + FADH2  (cytosol)
   Genes: PP_1893 or PP_2048 or PP_2039 or PP_2437

9. 3-hydroxyacyl-CoA dehydratase (3-hydroxytetradecanoyl-CoA) (ECOAH6), EC 4.2.1.17, 4.2.1.74
   (S)-3-Hydroxytetradecanoyl-CoA <=> H2O + Trans-Tetradec-2-enoyl-CoA  (cytosol)
   Genes: PP_2217 or PP_2136 or PP_2047

10. Acyl-CoA dehydrogenase (tetradecanoyl-CoA) (ACOAD6f), EC 1.3.3.6, 1.3.8.7, 1.3.8.8
   FAD + Tetradecanoyl-CoA (n-C14:0CoA) <=> FADH2 + Trans-Tetradec-2-enoyl-CoA  (cytosol)
   Genes: PP_1893 or PP_2048 or PP_2039 or PP_2437

11. 3-hydroxyacyl-CoA dehydratase (3-hydroxyhexadecanoyl-CoA) (ECOAH7), EC 4.2.1.17, 4.2.1.74
   (S)-3-Hydroxyhexadecanoyl-CoA <=> H2O + Trans-Hexadec-2-enoyl-CoA  (cytosol)
   Genes: PP_2217 or PP_2136

12. Acyl-CoA dehydrogenase (hexadecanoyl-CoA) (ACOAD7f), EC 1.3.3.6, 1.3.8.7, 1.3.8.8
   FAD + Palmitoyl-CoA (n-C16:0CoA) <=> FADH2 + Trans-Hexadec-2-enoyl-CoA  (cytosol)
   Genes: PP_1893 or PP_0368

13. 3-hydroxyacyl-CoA dehydrogenase (acetoacetyl-CoA) (HACD1i), EC 1.1.1.35
   (S)-3-Hydroxybutanoyl-CoA + NAD+ => Acetoacetyl-CoA + H+ + NADH  (cytosol)
   Genes: PP_2136 or PP_2214 or PP_3755

14. 3-ketoacyl-CoA thiolase (KAT1), EC 2.3.1.9
   Acetoacetyl-CoA + CoA => 2 Acetyl-CoA  (cytosol)
   Genes: PP_2137 or PP_2215

15. Acetyl-CoA ACP transacylase (ACOATA), EC 2.3.1.-, 2.3.1.179, 2.3.1.180
   Acetyl-CoA + Acyl carrier protein <=> Acetyl-ACP + CoA  (cytosol)
   Genes: PP_1915 and PP_4175

16. Beta-ketoacyl-ACP synthase (KAS14), EC 2.3.1.-, 2.3.1.179, 2.3.1.180
   Acetyl-ACP + H+ + Malonyl-[acyl-carrier protein] => Acyl carrier protein + Acetoacetyl-ACP + CO2  (cytosol)
   Genes: PP_4175

17. Malonyl-CoA-ACP transacylase (MCOATA), EC 2.3.1.-, 2.3.1.0, 2.3.1.39
   Acyl carrier protein + Malonyl CoA <=> CoA + Malonyl-[acyl-carrier protein]  (cytosol)
   Genes: PP_1915 and PP_1913

18. Beta-ketoacyl-ACP synthase (2) (KAS15), EC 2.3.1.180
   Acetyl-CoA + H+ + Malonyl-[acyl-carrier protein] => Acetoacetyl-ACP + CO2 + CoA  (cytosol)
   Genes: PP_4379 or PP_4545

19. Malonyl-ACP decarboxylase (MACPD), EC 2.3.1, 4.1.1.87
   H+ + Malonyl-[acyl-carrier protein] => Acetyl-ACP + CO2  (cytosol)
   Genes: PP_4175

20. Acetyl-CoA C-acetyltransferase (ACACT1r), EC 2.3.1.9
   2 Acetyl-CoA <=> Acetoacetyl-CoA + CoA  (cytosol)
   Genes: PP_2051 or PP_4636 or PP_3754

21. Acetyl-CoA carboxylase (ACCOAC), EC 6.4.1.2
   Acetyl-CoA + ATP + Bicarbonate => ADP + H+ + Malonyl CoA + Phosphate  (cytosol)
   Genes: PP_1607 and PP_0559 and PP_0558 and PP_1996

22. 3-hydroxyacyl-CoA dehydrogenase (3-oxohexanoyl-CoA) (HACD2i), EC 1.1.1.211, 1.1.1.35
   (S)-3-Hydroxyhexanoyl-CoA + NAD+ => 3-Oxohexanoyl-CoA + H+ + NADH  (cytosol)
   Genes: PP_2136 or PP_2214

23. 3-ketoacyl-CoA thiolase (ACACT11)
   3-Oxohexanoyl-CoA + CoA => Acetyl-CoA + Butanoyl-CoA  (cytosol)
   Genes: PP_2137 or PP_2215

24. Acyl-CoA dehydrogenase (butanoyl-CoA) (ACOAD1f), EC 1.3.3.6, 1.3.8.1, 1.3.8.7
   Butanoyl-CoA + FAD <=> Crotonoyl-CoA + FADH2  (cytosol)
   Genes: PP_1893 or PP_2216

25. 3-hydroxyacyl-CoA dehydratase (3-hydroxybutanoyl-CoA) (ECOAH1), EC 4.2.1.150, 4.2.1.17, 4.2.1.55
   (S)-3-Hydroxybutanoyl-CoA <=> Crotonoyl-CoA + H2O  (cytosol)
   Genes: PP_2217 or PP_2136

26. 3-hydroxyacyl-CoA dehydrogenase (3-oxooctanoyl-CoA) (HACD3i), EC 1.1.1.211, 1.1.1.35
   (S)-3-Hydroxyoctanoyl-CoA + NAD+ => 3-Oxooctanoyl-CoA + H+ + NADH  (cytosol)
   Genes: PP_2136 or PP_2214

27. 3-ketoacyl-CoA thiolase (ACACT8)
   3-Oxooctanoyl-CoA + CoA => Acetyl-CoA + Hexanoyl-CoA (n-C6:0CoA)  (cytosol)
   Genes: PP_2137 or PP_2215

28. Acyl-CoA dehydrogenase (hexanoyl-CoA) (ACOAD2f), EC 1.3.99.3
   FAD + Hexanoyl-CoA (n-C6:0CoA) <=> FADH2 + Trans-Hex-2-enoyl-CoA  (cytosol)
   Genes: PP_2216 or PP_1893 or PP_2048 or PP_2039

29. 3-hydroxyacyl-CoA dehydratase (3-hydroxyhexanoyl-CoA) (ECOAH2), EC 4.2.1.17, 4.2.1.74
   (S)-3-Hydroxyhexanoyl-CoA <=> H2O + Trans-Hex-2-enoyl-CoA  (cytosol)
   Genes: PP_2217 or PP_2136 or PP_2047

30. 3-hydroxyacyl-CoA dehydrogenase (3-oxodecanoyl-CoA) (HACD4i), EC 1.1.1.211, 1.1.1.35
   (S)-3-Hydroxydecanoyl-CoA + NAD+ => 3-Oxodecanoyl-CoA + H+ + NADH  (cytosol)
   Genes: PP_2136 or PP_2214

31. 3-ketoacyl-CoA thiolase (ACACT13)
   3-Oxodecanoyl-CoA + CoA => Acetyl-CoA + Octanoyl-CoA (n-C8:0CoA)  (cytosol)
   Genes: PP_2137 or PP_2215

32. 3-hydroxyacyl-CoA dehydrogenase (3-oxododecanoyl-CoA) (HACD5i), EC 1.1.1.211, 1.1.1.35
   (S)-3-Hydroxydodecanoyl-CoA + NAD+ => 3-Oxododecanoyl-CoA + H+ + NADH  (cytosol)
   Genes: PP_2136 or PP_2214

33. 3-ketoacyl-CoA thiolase (ACACT10)
   3-Oxododecanoyl-CoA + CoA => Acetyl-CoA + Decanoyl-CoA (n-C10:0CoA)  (cytosol)
   Genes: PP_2137 or PP_2215

34. 3-hydroxyacyl-CoA dehydrogenase (3-oxotetradecanoyl-CoA) (HACD6i), EC 1.1.1.211, 1.1.1.35
   (S)-3-Hydroxytetradecanoyl-CoA + NAD+ => 3-Oxotetradecanoyl-CoA + H+ + NADH  (cytosol)
   Genes: PP_2136 or PP_2214

35. 3-ketoacyl-CoA thiolase (ACACT9)
   3-Oxotetradecanoyl-CoA + CoA => Acetyl-CoA + Dodecanoyl-CoA (n-C12:0CoA)  (cytosol)
   Genes: PP_2137 or PP_2215

36. 3-hydroxyacyl-CoA dehydrogenase (3-oxohexadecanoyl-CoA) (HACD7i), EC 1.1.1.211, 1.1.1.35
   (S)-3-Hydroxyhexadecanoyl-CoA + NAD+ => 3-Oxohexadecanoyl-CoA + H+ + NADH  (cytosol)
   Genes: PP_2136 or PP_2214

37. 3-ketoacyl-CoA thiolase (ACACT12)
   3-Oxohexadecanoyl-CoA + CoA => Acetyl-CoA + Tetradecanoyl-CoA (n-C14:0CoA)  (cytosol)
   Genes: PP_2137 or PP_2215

38. 3-hydroxyacyl-CoA dehydrogenase (3-oxooctadecanoyl-CoA) (HACD8i), EC 1.1.1.35
   (S)-3-Hydroxyoctadecanoyl-CoA + NAD+ => 3-Oxooctadecanoyl-CoA + H+ + NADH  (cytosol)
   Genes: PP_2136 or PP_2217

39. Acetyl-CoA acyltransferase (hexadecanoyl-CoA), (r) (ACACT8r)
   3-Oxooctadecanoyl-CoA + CoA => Acetyl-CoA + Palmitoyl-CoA (n-C16:0CoA)  (cytosol)
   Genes: PP_2137 or PP_2215

40. 3-hydroxyacyl-CoA dehydrogenase (3-hydroxyacyl-CoA dehydrogenase (3-oxovaleryl-CoA)) (HVCD)
   3-Hydroxypentoyl-CoA + NAD+ => 3-Ocopentanoyl-CoA + H+ + NADH  (cytosol)
   Genes: PP_2214 or PP_2136

41. Acetyl-CoA C-acyltransferase (3-oxovaleryl-CoA) (VCACT)
   3-Ocopentanoyl-CoA + CoA => Acetyl-CoA + Propanoyl-CoA  (cytosol)
   Genes: PP_2137 or PP_2215

42. 3-cis-2-trans-enoyl-CoA isomerase (CTECOAI7), EC 5.3.3.8
   Hexadecenoyl-CoA (n-C16:1CoA) => Trans-Hexadec-2-enoyl-CoA  (cytosol)
   Genes: PP_2136

43. 3-cis-2-trans-enoyl-CoA isomerase (CTECOAI8), EC 5.3.3.8
   Octadecenoyl-CoA (n-C18:1CoA) => Trans-Octadec-2-enoyl-CoA  (cytosol)
   Genes: PP_2136

44. 3-cis-2-trans-enoyl-CoA isomerase (CTECOAI6), EC 5.3.3.8
   Tetradecenoyl-CoA (n-C14:1CoA) => Trans-Tetradec-2-enoyl-CoA  (cytosol)
   Genes: PP_2136

45. 3-hydroxyacyl-CoA dehydratase (3-hydroxypentanoyl-CoA) (VECOAH)
   3-Hydroxypentoyl-CoA <=> H2O + Pent-2-enoyl-CoA  (cytosol)
   Genes: PP_2136 or PP_2217

Genes: PP_1893, PP_2048, PP_2039, PP_2437, PP_0368, PP_1915, PP_4175, PP_2136, PP_2217, PP_2047, PP_2214, PP_3755, PP_4379, PP_4545, PP_2137, PP_2215, PP_1913, PP_2051, PP_4636, PP_3754, PP_1607, PP_0559, PP_0558, PP_1996, PP_2216